One subsystem of AGORA 1.03 Bacillus flexus 27Col1.1E, a genome-scale metabolic model of Bacillus flexus 27Col1.1E: 8 reactions and 24 genes.

- 3,4-Dihydroxymandelaldehyde + proton + Nicotinamide adenine dinucleotide - reduced <=> 3,4-Dihydroxyphenylethyleneglycol + Nicotinamide adenine dinucleotide in the cytosol. 3, 4-Dihydroxyphenylethyleneglycol:NAD+ Oxidoreductase (EC 1.1.1.1), encoded by g.209156.CDS.2947 or g.209156.CDS.5715 or g.209156.CDS.3018 or g.209156.CDS.5598 or g.209156.CDS.3354 or g.209156.CDS.5628 or g.209156.CDS.5586 or g.209156.CDS.3564 or g.209156.CDS.3241.
- L-dopa + proton => carbon dioxide + dopaminium(1+) in the cytosol. 3-Hydroxy-L-Tyrosine Carboxy-Lyase (EC 4.1.1.28), encoded by g.209156.CDS.3674 or g.209156.CDS.1598.
- 3-Hydroxyphenylacetate + proton + Nicotinamide adenine dinucleotide - reduced + O2 => (3,4-dihydroxyphenyl)acetate + Water + Nicotinamide adenine dinucleotide in the cytosol. 3-Hydroxyphenylacetate,NADH:oxygen oxidoreductase (3-hydroxylating), encoded by g.209156.CDS.3934.
- 4-hydroxyphenylacetate + proton + Nicotinamide adenine dinucleotide - reduced + O2 => (3,4-dihydroxyphenyl)acetate + Water + Nicotinamide adenine dinucleotide in the cytosol. 4-hydroxyphenylacetate,nadh[c]:oxygen oxidoreductase (3-hydroxylating), encoded by g.209156.CDS.3934.
- Nicotinamide adenine dinucleotide + Prephenate => 3-(4-hydroxyphenyl)pyruvate + carbon dioxide + Nicotinamide adenine dinucleotide - reduced in the cytosol. prephenate dehydrogenase (EC 1.3.1.12), encoded by g.209156.CDS.3416 or g.209156.CDS.1768.
- 2-Oxoglutarate + L-tyrosine <=> 3-(4-hydroxyphenyl)pyruvate + L-glutamate(1-) in the cytosol. Tyrosine Transaminase (EC 2.6.1.1, 2.6.1.5, 2.6.1.57), encoded by (g.209156.CDS.3127 or g.209156.CDS.3293 or g.209156.CDS.4440 or g.209156.CDS.444 or g.209156.CDS.3787 or g.209156.CDS.3505 or g.209156.CDS.4615 or g.209156.CDS.3324 or g.209156.CDS.3830) or (g.209156.CDS.1952 and g.209156.CDS.1952).
- Nicotinamide adenine dinucleotide phosphate + Prephenate => 3-(4-hydroxyphenyl)pyruvate + carbon dioxide + Nicotinamide adenine dinucleotide phosphate - reduced in the cytosol. PrephenateNADP+ oxidoreductase(decarboxylating) (EC 1.3.1.13), encoded by g.209156.CDS.3416 or g.209156.CDS.1768.
- proton + L-tyrosine => carbon dioxide + tyraminium in the cytosol. L-Tyrosine Carboxy-Lyase (EC 4.1.1.25, 4.1.1.28), encoded by g.209156.CDS.1598 or g.209156.CDS.3674.

Subsystem: Tyrosine metabolism